Drug metabolism - cytochrome P450 in an organism that the file does not name
Subsystem of halo_keggmodel_20 (Halo-GEM), a genome-scale metabolic model of an organism that the file does not name. It holds 12 reactions and 13 genes.

1. 4-glutathionyl cyclophosphamide hydrolase (R08280), EC 2.5.1.18
   Glutathione + Aldophosphamide => H2O + 4-Glutathionyl cyclophosphamide  (system)
   Genes: g0242 or g1738 or g0841 or g0371 or g1100
   Note: Included by getKEGGModelFromOrganism (using HMMs)

2. alcophosphamide:NAD+ oxidoreductase (R08281), EC 1.1.1.1
   NADH + H+ + Aldophosphamide => NAD+ + Alcophosphamide  (system)
   Genes: g0971 or g1067 or g0803 or g0176 or g0814 or g0863
   Note: Included by getKEGGModelFromOrganism (using HMMs)

3. carboxyphosphamide:NAD+ oxidoreductase (R08282), EC 1.2.1.5
   H2O + NAD+ + Aldophosphamide => NADH + H+ + Carboxyphosphamide  (system)
   Genes: g1006
   Note: Included by getKEGGModelFromOrganism (using HMMs)

4. carboxyphosphamide:NADP+ oxidoreductase (R08283), EC 1.2.1.5
   H2O + NADP+ + Aldophosphamide => NADPH + H+ + Carboxyphosphamide  (system)
   Genes: g1006
   Note: Included by getKEGGModelFromOrganism (using HMMs)

5. 2-phenyl-1,3-propanediol monocarbamate:NAD+ oxidoreductase (R08306), EC 1.1.1.1
   NAD+ + 2-Phenyl-1,3-propanediol monocarbamate => NADH + H+ + 3-Carbamoyl-2-phenylpropionaldehyde  (system)
   Genes: g0971 or g1067 or g0803 or g0176 or g0814 or g0863
   Note: Included by getKEGGModelFromOrganism (using HMMs)

6. 3-carbamoyl-2-phenylpropionaldehyde:NAD+ oxidoreductase (R08307), EC 1.2.1.5
   H2O + NAD+ + 3-Carbamoyl-2-phenylpropionaldehyde => NADH + H+ + 3-Carbamoyl-2-phenylpropionic acid  (system)
   Genes: g1006
   Note: Included by getKEGGModelFromOrganism (using HMMs)

7. 4-hydroxy-5-phenyltetrahydro-1,3-oxazin-2-one:NAD+ oxidoreductase (R08310), EC 1.1.1.1
   NAD+ + 4-Hydroxy-5-phenyltetrahydro-1,3-oxazin-2-one => NADH + H+ + 5-Phenyl-1,3-oxazinane-2,4-dione  (system)
   Genes: g0971 or g1067 or g0803 or g0176 or g0814 or g0863
   Note: Included by getKEGGModelFromOrganism (using HMMs)

8. Citalopram:oxygen oxidoreductase(deaminating)(flavin-containing) (R08346), EC 1.4.3.4
   H2O + Oxygen + Citalopram => Hydrogen peroxide + Dimethylamine + Citalopram aldehyde  (system)
   Genes: g2083
   Note: Included by getKEGGModelFromOrganism (using HMMs)

9. Demethylcitalopram:oxygen oxidoreductase(deaminating)(flavin-containing) (R08347), EC 1.4.3.4
   H2O + Oxygen + Demethylcitalopram => Hydrogen peroxide + Methylamine + Citalopram aldehyde  (system)
   Genes: g2083
   Note: Included by getKEGGModelFromOrganism (using HMMs)

10. didemethylcitalopram:oxygen oxidoreductase(deaminating)(flavin-containing) (R08348), EC 1.4.3.4
   H2O + Oxygen + Didemethylcitalopram => Ammonia + Hydrogen peroxide + Citalopram aldehyde  (system)
   Genes: g2083
   Note: Included by getKEGGModelFromOrganism (using HMMs)

11. rxn11807 (R08279)
   Aldophosphamide => Acrolein + Phosphoramide mustard  (system)
   Note: Included by getKEGGModelFromOrganism (using HMMs). Spontaneous reaction

12. rxn11817 (R08289)
   Aldoifosfamide => Acrolein + Isophosphoramide mustard  (system)
   Note: Included by getKEGGModelFromOrganism (using HMMs). Spontaneous reaction